# Cardiolipin Biosynthesis CL(12:0/14:0/16:0/26:1(9Z)) (SMP0005411, PW006209)

Organism: Saccharomyces cerevisiae
Category: Metabolite Pathway / Metabolic

## Description
The biosynthesis of cardiolipin (CL) begins in the endoplasmic reticulum. Glycerone phosphate interacts with an NADPH resulting in the release of NADP and glycerol 3-phosphate. Glycerol 3-phosphate reacts with glycerol-3-phosphate O-acyltransferase resulting in the release of 1-acyl-sn-glycerol 3-phosphate (lysophosphatidic acid or LysoPA). The resulting compound reacts with an acyl-CoA via lysophosphatidate acyltransferase, resulting in the release of a phosphatidic acid (PA or 1,2-diacyl-sn-glycerol 3-phosphate). Phosphatidic acid is transported to the mitochondrial outer membrane. Once in, it gets transported into the mitochondrial inner membrane. The phosphatidic acid reacts with cytidine triphosphate through a phosphatidate cytidyltransferase resulting in the release of a CDP-diacylglycerol (CDP-DG). The resulting compound reacts with a glycerol 3-phosphate through a CDP-diacylglycerol-glycerol-3-phosphate 3-phosphatidyltransferase resulting in the release of cytidine monophosphate and phosphatidylglycerophosphate (PGP). PGP reacts with phosphatidylglycerophosphatase GEP4 resulting in the release of phosphatidylglycerol (PG). PG reacts with a CDP-DG through a cardiolipin synthase resulting in the release of CL and cytidine monophosphate. Cardiolipin remodelling begins with the removal of an acyl chain to form 1-monolysocardiolipin (1-MLCL) via the lipase Cld1p. This is followed by the enzyme Taz1p transferring an acyl chain from a phospholipid (e.g. phosphatidylcholine) to reform cardiolipin.

## Steps
1. Hydrogen Ion + Glycerone phosphate + NADPH => NADP + Glycerol 3-phosphate
2. (2E)-Hexadecenoyl-CoA + Glycerol 3-phosphate => Coenzyme A + 1-palmitoylglycerol 3-phosphate; catalysed by Glycerol-3-phosphate O-acyltransferase (GPT2, SCT1)
3. Palmityl-CoA + 1-palmitoylglycerol 3-phosphate => Coenzyme A + PA(12:0/14:0); catalysed by oleoyl-CoA: lysophosphatidate acyltransferase (LOA1, ALE1, TGL4, SLC1, TGL5)
4. Transport: PA(12:0/14:0) [Mitochondrial Outer Membrane] => PA(12:0/14:0) [Inner Membrane]; transporter: Ups1/Mdm35p heterodimer (UPS1, MDM35)
5. Transport: PA(12:0/14:0) [Endoplasmic Reticulum] => PA(12:0/14:0) [Mitochondrial Outer Membrane]; transporter: ERMES COMPLEX (MMM1, MDM12, MDM10, MDM34)
6. Cytidine triphosphate + Hydrogen Ion + PA(12:0/14:0) => CDP-DG(12:0/14:0) + Pyrophosphate; catalysed by Phosphatidate cytidylyltransferase (CDS1, TAM41); EC 2.7.7.41
7. CDP-DG(12:0/14:0) + Glycerol 3-phosphate => Cytidine monophosphate + PGP(16:0/16:0) + Hydrogen Ion; catalysed by CDP-diacylglycerol--glycerol-3-phosphate 3-phosphatidyltransferase (PGS1); EC 2.7.8.5
8. Water + PGP(16:0/16:0) => PG(16:0/16:0) + Phosphate; catalysed by Phosphatidylglycerophosphatase GEP4, mitochondrial (GEP4); EC 3.1.3.27
9. CDP-DG(16:0/26:1(9Z)) + PG(16:0/16:0) => Cytidine monophosphate + Hydrogen Ion + CL(12:0/14:0/16:0/26:1(9Z)); catalysed by Cardiolipin synthase (CMP-forming) (CRD1); EC 2.7.8.41
10. CL(12:0/14:0/16:0/26:1(9Z)) => CL(12:0/14:0/16:0/26:1(9Z)) (the change is not specified)
11. CL(12:0/14:0/16:0/26:1(9Z)) => 1-MLCL(0:0/12:0/14:0/16:0); catalysed by lipase Cldp1 (CENPK1137D_3078)
12. 1-MLCL(0:0/12:0/14:0/16:0) => 2-MLCL(12:0/14:0/16:0/0:0)
13. 2-MLCL(12:0/14:0/16:0/0:0) => 2-MLCL(12:0/14:0/16:0/0:0) (the change is not specified)
14. 2-MLCL(12:0/14:0/16:0/0:0) => CL(12:0/14:0/16:0/26:1(9Z)); catalysed by transacylase Taz1p (CENPK1137D_1833)

## Proteins
Glycerol-3-phosphate O-acyltransferase 2 (GPT2, P36148); Glycerol-3-phosphate O-acyltransferase 1 (SCT1, P32784); acyl-CoA:lyso-phospholipid acyltransferase (ALE1, Q08548); Probable 1-acyl-sn-glycerol-3-phosphate acyltransferase (SLC1, P33333); Lipase 4 (TGL4, P36165); Lysophosphatidic acid:oleoyl-CoA acyltransferase 1 (LOA1, Q06508); Lipase 5 (TGL5, Q12043); CDP-diacylglycerol--glycerol-3-phosphate 3-phosphatidyltransferase (PGS1, P25578); Phosphatidate cytidylyltransferase, mitochondrial (TAM41, P53230); Phosphatidylglycerophosphatase GEP4, mitochondrial (GEP4, P38812); Protein UPS1, mitochondrial (UPS1, Q05776); Mitochondrial distribution and morphology protein 34 (MDM34, P53083); Phosphatidate cytidylyltransferase (CDS1, P38221); Mitochondrial distribution and morphology protein 35 (MDM35, O60200); Maintenance of mitochondrial morphology protein 1 (MMM1, P41800); Mitochondrial distribution and morphology protein 10 (MDM10, P18409); Mitochondrial distribution and morphology protein 12 (MDM12, Q92328); Cardiolipin synthase (CMP-forming) (CRD1, Q07560); lipase Cldp1 (CENPK1137D_3078, N1P9W4); transacylase Taz1p (CENPK1137D_1833, N1NWI7)

## Metabolites
(2E)-Hexadecenoyl-CoA; 1-MLCL(0:0/12:0/14:0/16:0); 1-palmitoylglycerol 3-phosphate; 2-MLCL(12:0/14:0/16:0/0:0); CDP-DG(12:0/14:0); CDP-DG(16:0/26:1(9Z)); CL(12:0/14:0/16:0/26:1(9Z)); Coenzyme A; Cytidine monophosphate; Cytidine triphosphate; Glycerol 3-phosphate; Glycerone phosphate; Hydrogen Ion; NADP; NADPH; PA(12:0/14:0); PG(16:0/16:0); PGP(16:0/16:0); Palmityl-CoA; Phosphate; Pyrophosphate; Water

## References
PMID 8196651, PMID 7961476, PMID 15210723, PMID 7476212, PMID 8789261, PMID 9169874, PMID 11544256, PMID 8196765, PMID 24374639, PMID 7608137, PMID 1332308, PMID 8972579, PMID 8203164